A KEGG organism pathway
Organism: Ralstonia solanacearum CMR15 (Prokaryotes > Bacteria > Betaproteobacteria > Ralstonia) (part 9 of 9)
The steps and any description are KEGG's general ones. This genome's genes are matched to them by orthology.

Further reactions:
(R)-Malate <=> Pyruvate. (R)-Malate + NAD+ <=> Pyruvate + CO2 + NADH + H+ (R00215, EC 1.1.1.83). Catalysed by tartrate dehydrogenase/decarboxylase / D-malate dehydrogenase: CMR15_mp20077, CMR15_mp20118, CMR15_mp30256.
4-Carboxy-4-hydroxy-2-oxoadipate <=> Oxaloacetate. 4-Carboxy-4-hydroxy-2-oxoadipate <=> Oxaloacetate + Pyruvate (R00350, EC 4.1.3.17). Catalysed by 4-hydroxy-4-methyl-2-oxoglutarate aldolase: CMR15_mp20336.
4-Hydroxy-2-oxoglutarate <=> Glyoxylate. 4-Hydroxy-2-oxoglutarate <=> Pyruvate + Glyoxylate (R00470, EC 4.1.3.42). Catalysed by 2-dehydro-3-deoxyphosphogluconate aldolase / (4S)-4-hydroxy-2-oxoglutarate aldolase: CMR15_mp20293.
L-Asparagine <=> L-Aspartate. L-Asparagine + H2O <=> L-Aspartate + Ammonia (R00485, EC 3.5.1.1). Catalysed by L-asparaginase: ansB (CMR15_20514); L-asparaginase / beta-aspartyl-peptidase: iaaA (CMR15_20588).
Nitrile <=> Ammonia. Nitrile + 2 H2O <=> Carboxylate + Ammonia (R00540, EC 3.5.5.1). Catalysed by nitrilase: CMR15_11830.
ITP <=> IMP. ITP + H2O <=> IMP + Diphosphate (R00720, EC 3.6.1.66). Catalysed by XTP/dITP diphosphohydrolase: rdgB.
ITP <=> IDP. ATP + IDP <=> ADP + ITP (R00722, EC 2.7.4.6). Catalysed by nucleoside-diphosphate kinase: ndk.
Ethanol <=> Acetaldehyde. Ethanol + NADP+ <=> Acetaldehyde + NADPH + H+ (R00746, EC 1.1.1.2). Catalysed by alcohol dehydrogenase (NADP+): CMR15_mp20232.
Ethanol <=> Acetaldehyde. Ethanol + NAD+ <=> Acetaldehyde + NADH + H+ (R00754, EC 1.1.1.1). Catalysed by alcohol dehydrogenase: adh; S-(hydroxymethyl)glutathione dehydrogenase / alcohol dehydrogenase: adhI; alcohol dehydrogenase, propanol-preferring: adhA, CMR15_11461.
D-Ribose <=> D-Ribose 5-phosphate. ATP + D-Ribose <=> ADP + D-Ribose 5-phosphate (R01051, EC 2.7.1.15). Catalysed by ribokinase: rbsK (CMR15_20128).
ADP-ribose <=> D-Ribose 5-phosphate. ADP-ribose + H2O <=> AMP + D-Ribose 5-phosphate (R01054, EC 3.6.1.13, 3.6.1.-). Catalysed by ADP-ribose diphosphatase: CMR15_11329.
Butanal <=> Butanoyl-CoA. Butanal + CoA + NAD+ <=> Butanoyl-CoA + NADH + H+ (R01172, EC 1.2.1.10). Catalysed by acetaldehyde dehydrogenase: mhpF.
O-Acetyl-L-homoserine <=> L-Homocysteine. O-Acetyl-L-homoserine + Hydrogen sulfide <=> L-Homocysteine + Acetate (R01287, EC 2.5.1.49). Catalysed by O-acetylhomoserine (thiol)-lyase: CMR15_11560, CMR15_mp30230.
Acyl-[acyl-carrier protein] <=> trans-2,3-Dehydroacyl-[acyl-carrier protein]. Acyl-[acyl-carrier protein] + NADP+ <=> trans-2,3-Dehydroacyl-[acyl-carrier protein] + NADPH + H+ (R01404, EC 1.3.1.10). Catalysed by enoyl-[acyl-carrier protein] reductase I: fabI.
5-Methylcytosine <=> Thymine. 5-Methylcytosine + H2O <=> Thymine + Ammonia (R01411, EC 3.5.4.1). Catalysed by cytosine/creatinine deaminase: codA.
Cob(I)alamin <=> Cobamide coenzyme. ATP + Cob(I)alamin <=> Triphosphate + Cobamide coenzyme (R01492, EC 2.5.1.17). Catalysed by cob(I)alamin adenosyltransferase: CMR15_10747; cob(I)alamin adenosyltransferase: cobO.
Deoxycytidine <=> dCMP. dCMP + H2O <=> Deoxycytidine + Orthophosphate (R01664, EC 3.1.3.5). Catalysed by 5'/3'-nucleotidase: surE.
Pyridoxal <=> Pyridoxine. Pyridoxine + NADP+ <=> Pyridoxal + NADPH + H+ (R01708, EC 1.1.1.65). Catalysed by pyridoxine 4-dehydrogenase: CMR15_mp20429.
Pyridoxal <=> Pyridoxamine. Pyridoxamine + H2O + Oxygen <=> Pyridoxal + Ammonia + Hydrogen peroxide (R01710, EC 1.4.3.5). Catalysed by pyridoxamine 5'-phosphate oxidase: pdxH.
Pyridoxal <=> Pyridoxine. Pyridoxine + Oxygen <=> Pyridoxal + Hydrogen peroxide (R01711, EC 1.4.3.5). Catalysed by pyridoxamine 5'-phosphate oxidase: pdxH.
(R)-S-Lactoylglutathione <=> (R)-Lactate. (R)-S-Lactoylglutathione + H2O <=> Glutathione + (R)-Lactate (R01736, EC 3.1.2.6). Catalysed by hydroxyacylglutathione hydrolase: CMR15_10199, gloB (CMR15_11469).
2-Keto-D-gluconic acid <=> D-Gluconic acid. D-Gluconic acid + NADP+ <=> 2-Keto-D-gluconic acid + NADPH + H+ (R01739, EC 1.1.1.215). Catalysed by glyoxylate/hydroxypyruvate/2-ketogluconate reductase: gyaR, CMR15_mp20026.
O-Acetyl-L-homoserine <=> L-Homoserine. Acetyl-CoA + L-Homoserine <=> CoA + O-Acetyl-L-homoserine (R01776, EC 2.3.1.31). Catalysed by homoserine O-acetyltransferase/O-succinyltransferase: metX.
Quinate <=> 3-Dehydroquinate. Quinate + NAD+ <=> 3-Dehydroquinate + NADH + H+ (R01872, EC 1.1.1.24). Catalysed by quinate/shikimate dehydrogenase (NAD+): aroE.
O-Acetyl-L-homoserine <=> L-Homocysteine. O-Acetyl-L-homoserine + Thiosulfate + Thioredoxin + H+ <=> L-Homocysteine + Sulfite + Thioredoxin disulfide + Acetate (R02026). Catalysed by cystathionine gamma-synthase: CMR15_mp10747; O-acetylhomoserine (thiol)-lyase: CMR15_11560, CMR15_mp30230.
Imidazole-4-acetaldehyde <=> Imidazole-4-acetate. Imidazole-4-acetaldehyde + NAD+ + H2O <=> Imidazole-4-acetate + NADH + H+ (R04065, EC 1.2.1.3). Catalysed by aldehyde dehydrogenase (NAD+): CMR15_11027, CMR15_20665, betB.
Nicotinamide-beta-riboside <=> Nicotinamide D-ribonucleotide. Nicotinamide D-ribonucleotide + H2O <=> Nicotinamide-beta-riboside + Orthophosphate (R02323, EC 3.1.3.5). Catalysed by 5'/3'-nucleotidase: surE.
Nicotinamide D-ribonucleotide <=> NAD+. ATP + Nicotinamide D-ribonucleotide <=> Diphosphate + NAD+ (R00137, EC 2.7.7.1, 2.7.7.18). Catalysed by nicotinate-nucleotide adenylyltransferase: nadD; bifunctional NMN adenylyltransferase/nudix hydrolase: CMR15_mp10811.
Nicotinamide D-ribonucleotide <=> Nicotinamide. Nicotinamide D-ribonucleotide + Diphosphate <=> Nicotinamide + 5-Phospho-alpha-D-ribose 1-diphosphate (R01271, EC 2.4.2.12). Catalysed by nicotinamide phosphoribosyltransferase: CMR15_mp10812.
Nicotinamide D-ribonucleotide <=> Nicotinate D-ribonucleotide. Nicotinamide D-ribonucleotide + H2O <=> Nicotinate D-ribonucleotide + Ammonia (R02322, EC 3.5.1.42). Catalysed by nicotinamide-nucleotide amidase: CMR15_10646.
Deoxyuridine <=> dUMP. dUMP + H2O <=> Deoxyuridine + Orthophosphate (R02102, EC 3.1.3.5). Catalysed by 5'/3'-nucleotidase: surE.
(R)-Lactaldehyde <=> Methylglyoxal. (R)-Lactaldehyde + NAD+ <=> Methylglyoxal + NADH + H+ (R02527, EC 1.1.1.79). Catalysed by glyoxylate/hydroxypyruvate reductase: CMR15_30685, CMR15_mp20128.
(R)-S-Lactoylglutathione <=> Methylglyoxal. (R)-S-Lactoylglutathione <=> Glutathione + Methylglyoxal (R02530, EC 4.4.1.5). Catalysed by lactoylglutathione lyase: gloA (CMR15_30382).
beta-D-Fructose 6-phosphate <=> alpha-D-Glucose 6-phosphate. alpha-D-Glucose 6-phosphate <=> beta-D-Fructose 6-phosphate (R02740, EC 5.3.1.9). Catalysed by glucose-6-phosphate isomerase: pgi.
2-Deoxy-D-ribose 5-phosphate <=> Deoxyribose. 2-Deoxy-D-ribose 5-phosphate + ADP <=> Deoxyribose + ATP (R02750, EC 2.7.1.15). Catalysed by ribokinase: rbsK.
3-Oxoacyl-[acyl-carrier protein] <=> (3R)-3-Hydroxyacyl-[acyl-carrier protein]. (3R)-3-Hydroxyacyl-[acyl-carrier protein] + NADP+ <=> 3-Oxoacyl-[acyl-carrier protein] + NADPH + H+ (R02767, EC 1.1.1.100). Catalysed by 3-oxoacyl-[acyl-carrier protein] reductase: CMR15_11026, fabG.
(3R)-3-Hydroxyacyl-[acyl-carrier protein] <=> trans-2,3-Dehydroacyl-[acyl-carrier protein]. (3R)-3-Hydroxyacyl-[acyl-carrier protein] <=> trans-2,3-Dehydroacyl-[acyl-carrier protein] + H2O (R10208, EC 4.2.1.59). Catalysed by 3-hydroxyacyl-[acyl-carrier-protein] dehydratase: fabZ.
UDP-N-acetylmuramoyl-L-alanine <=> UDP-N-acetylmuramoyl-L-alanyl-D-glutamate. ATP + UDP-N-acetylmuramoyl-L-alanine + D-Glutamate <=> ADP + Orthophosphate + UDP-N-acetylmuramoyl-L-alanyl-D-glutamate (R02783, EC 6.3.2.9). Catalysed by UDP-N-acetylmuramoylalanine--D-glutamate ligase: murD (CMR15_10569).
UDP-N-acetylmuramoyl-L-alanyl-gamma-D-glutamyl-L-lysine <=> UDPMurNAc(oyl-L-Ala-D-gamma-Glu-L-Lys-D-Ala-D-Ala). ATP + UDP-N-acetylmuramoyl-L-alanyl-gamma-D-glutamyl-L-lysine + D-Alanyl-D-alanine <=> ADP + Orthophosphate + UDPMurNAc(oyl-L-Ala-D-gamma-Glu-L-Lys-D-Ala-D-Ala) (R04573, EC 6.3.2.10). Catalysed by UDP-N-acetylmuramoyl-tripeptide--D-alanyl-D-alanine ligase: murF.
UDPMurNAc(oyl-L-Ala-D-gamma-Glu-L-Lys-D-Ala-D-Ala) <=> MurAc(oyl-L-Ala-D-gamma-Glu-L-Lys-D-Ala-D-Ala)-diphospho-undecaprenol. UDPMurNAc(oyl-L-Ala-D-gamma-Glu-L-Lys-D-Ala-D-Ala) + di-trans,poly-cis-Undecaprenyl phosphate <=> UMP + MurAc(oyl-L-Ala-D-gamma-Glu-L-Lys-D-Ala-D-Ala)-diphospho-undecaprenol (R05629, EC 2.7.8.13). Catalysed by phospho-N-acetylmuramoyl-pentapeptide-transferase: mraY.
MurAc(oyl-L-Ala-D-gamma-Glu-L-Lys-D-Ala-D-Ala)-diphospho-undecaprenol <=> Undecaprenyl-diphospho-N-acetylmuramoyl-(N-acetylglucosamine)-L-alanyl-gamma-D-glutamyl-L-lysyl-D-alanyl-D-alanine. MurAc(oyl-L-Ala-D-gamma-Glu-L-Lys-D-Ala-D-Ala)-diphospho-undecaprenol + UDP-N-acetyl-alpha-D-glucosamine <=> Undecaprenyl-diphospho-N-acetylmuramoyl-(N-acetylglucosamine)-L-alanyl-gamma-D-glutamyl-L-lysyl-D-alanyl-D-alanine + UDP (R05662, EC 2.4.1.227). Catalysed by UDP-N-acetylglucosamine--N-acetylmuramyl-(pentapeptide) pyrophosphoryl-undecaprenol N-acetylglucosamine transferase: murG.
XTP <=> Xanthosine 5'-phosphate. XTP + H2O <=> Xanthosine 5'-phosphate + Diphosphate (R02720, EC 3.6.1.66). Catalysed by XTP/dITP diphosphohydrolase: rdgB.
Pantetheine <=> Pantetheine 4'-phosphate. ATP + Pantetheine <=> ADP + Pantetheine 4'-phosphate (R02971, EC 2.7.1.33). Catalysed by type III pantothenate kinase: coaX.
UDP-N-acetylmuramoyl-L-alanine <=> UDP-N-acetylmuramate. ATP + UDP-N-acetylmuramate + L-Alanine <=> ADP + Orthophosphate + UDP-N-acetylmuramoyl-L-alanine (R03193, EC 6.3.2.8). Catalysed by UDP-N-acetylmuramate--alanine ligase: murC (CMR15_10572).
O-Acetyl-L-homoserine <=> L-Cystathionine. O-Acetyl-L-homoserine + L-Cysteine <=> L-Cystathionine + Acetate (R03217, EC 2.5.1.48). Catalysed by cystathionine gamma-synthase: CMR15_mp10747.
4-Trimethylammoniobutanal <=> 4-Trimethylammoniobutanoate. 4-Trimethylammoniobutanal + NAD+ + H2O <=> 4-Trimethylammoniobutanoate + NADH + H+ (R03283, EC 1.2.1.3). Catalysed by aldehyde dehydrogenase (NAD+): CMR15_11027, CMR15_20665, betB.
2-Carboxy-2,5-dihydro-5-oxofuran-2-acetate <=> 3-Carboxy-cis,cis-muconate (R03307, EC 5.5.1.2). Catalysed by 3-carboxy-cis,cis-muconate cycloisomerase: pcaB (CMR15_11124).
3-Carboxy-cis,cis-muconate <=> 3,4-Dihydroxybenzoate. 3,4-Dihydroxybenzoate + Oxygen <=> 3-Carboxy-cis,cis-muconate (R01631, EC 1.13.11.3). Catalysed by protocatechuate 3,4-dioxygenase, alpha subunit: pcaG (CMR15_20650); protocatechuate 3,4-dioxygenase, beta subunit: pcaH (CMR15_20649).
2-Carboxy-2,5-dihydro-5-oxofuran-2-acetate <=> 2-Oxo-2,3-dihydrofuran-5-acetate. 2-Carboxy-2,5-dihydro-5-oxofuran-2-acetate <=> 2-Oxo-2,3-dihydrofuran-5-acetate + CO2 (R03470, EC 4.1.1.44). Catalysed by 4-carboxymuconolactone decarboxylase: pcaC (CMR15_11126), CMR15_mp30134.
2',3'-Cyclic AMP <=> 3'-AMP. 2',3'-Cyclic AMP + H2O <=> 3'-AMP (R03537, EC 3.1.4.16). Catalysed by 2',3'-cyclic-nucleotide 2'-phosphodiesterase / 3'-nucleotidase: cpdB (CMR15_10105).
3'-AMP <=> Adenosine. 3'-AMP + H2O <=> Adenosine + Orthophosphate (R01562, EC 3.1.3.6). Catalysed by 2',3'-cyclic-nucleotide 2'-phosphodiesterase / 3'-nucleotidase: cpdB; 5'/3'-nucleotidase: surE.
2',3'-Cyclic UMP <=> 3'-UMP. 2',3'-Cyclic UMP + H2O <=> 3'-UMP (R03538, EC 3.1.4.16). Catalysed by 2',3'-cyclic-nucleotide 2'-phosphodiesterase / 3'-nucleotidase: cpdB.
3'-UMP <=> Uridine. 3'-UMP + H2O <=> Uridine + Orthophosphate (R01877, EC 3.1.3.6). Catalysed by 2',3'-cyclic-nucleotide 2'-phosphodiesterase / 3'-nucleotidase: cpdB; 5'/3'-nucleotidase: surE.
Carbamate <=> Carbamoyl phosphate. ATP + Carbamate <=> ADP + Carbamoyl phosphate (R01395, EC 6.3.5.5). Catalysed by carbamoyl-phosphate synthase large subunit: carB; carbamoyl-phosphate synthase small subunit: carA.
Glutaminyl-tRNA <=> L-Glutamine. ATP + L-Glutamine + tRNA(Gln) <=> AMP + Diphosphate + Glutaminyl-tRNA (R03652, EC 6.1.1.18). Catalysed by glutaminyl-tRNA synthetase: glnS (CMR15_30108).
5,6-Dihydroxyindole <=> Indole-5,6-quinone. 2 5,6-Dihydroxyindole + Oxygen <=> 2 Indole-5,6-quinone + 2 H2O (R04884, EC 1.14.18.1). Catalysed by tyrosinase: CMR15_11457, CMR15_30607.
Phylloquinone <=> Phylloquinol. Phylloquinone + NADH + H+ <=> Phylloquinol + NAD+ (R03816, EC 1.6.5.2). Catalysed by NAD(P)H dehydrogenase (quinone): CMR15_11171, CMR15_11266, wrbA; NAD(P)H dehydrogenase (quinone): CMR15_mp10823.
Glutaminyl-tRNA <=> L-Glutamyl-tRNA(Gln). Glutaminyl-tRNA + L-Glutamate + Orthophosphate + ADP <=> L-Glutamyl-tRNA(Gln) + L-Glutamine + ATP + H2O (R03905, EC 6.3.5.7). Catalysed by aspartyl-tRNA(Asn)/glutamyl-tRNA(Gln) amidotransferase subunit A: CMR15_30309; aspartyl-tRNA(Asn)/glutamyl-tRNA(Gln) amidotransferase subunit B: gatB (CMR15_30848); aspartyl-tRNA(Asn)/glutamyl-tRNA(Gln) amidotransferase subunit C: gatC (CMR15_30844).
2',3'-Cyclic CMP <=> 3'-CMP. 2',3'-Cyclic CMP + H2O <=> 3'-CMP (R03929, EC 3.1.4.16). Catalysed by 2',3'-cyclic-nucleotide 2'-phosphodiesterase / 3'-nucleotidase: cpdB.
3'-CMP <=> Cytidine. 3'-CMP + H2O <=> Cytidine + Orthophosphate (R02370, EC 3.1.3.6). Catalysed by 2',3'-cyclic-nucleotide 2'-phosphodiesterase / 3'-nucleotidase: cpdB; 5'/3'-nucleotidase: surE.
3-Hydroxyisovaleryl-CoA <=> 3-Methylcrotonyl-CoA. 3-Hydroxyisovaleryl-CoA <=> 3-Methylcrotonyl-CoA + H2O (R04137, EC 4.2.1.17). Catalysed by enoyl-CoA hydratase: paaF.
(2S,3S)-3-Hydroxy-2-methylbutanoyl-CoA <=> 2-Methylbut-2-enoyl-CoA. (2S,3S)-3-Hydroxy-2-methylbutanoyl-CoA <=> 2-Methylbut-2-enoyl-CoA + H2O (R04204, EC 4.2.1.17). Catalysed by enoyl-CoA hydratase: paaF.
2-Methylbut-2-enoyl-CoA <=> (S)-2-Methylbutanoyl-CoA. (S)-2-Methylbutanoyl-CoA + Acceptor <=> 2-Methylbut-2-enoyl-CoA + Reduced acceptor (R03172, EC 1.3.8.1, 1.3.8.7). Catalysed by butyryl-CoA dehydrogenase: CMR15_30673; acyl-CoA dehydrogenase: CMR15_11354, CMR15_mp10038.
3-(3-Hydroxyphenyl)propanoic acid <=> 3-(2,3-Dihydroxyphenyl)propanoate. 3-(3-Hydroxyphenyl)propanoic acid + Oxygen + NADH + H+ <=> 3-(2,3-Dihydroxyphenyl)propanoate + H2O + NAD+ (R06786, EC 1.14.13.127). Catalysed by 3-(3-hydroxy-phenyl)propionate hydroxylase: CMR15_mp10673.
5-Hydroxyindoleacetaldehyde <=> 5-Hydroxyindoleacetate. 5-Hydroxyindoleacetaldehyde + NAD+ + H2O <=> 5-Hydroxyindoleacetate + H+ + NADH (R04903, EC 1.2.1.3). Catalysed by aldehyde dehydrogenase (NAD+): CMR15_11027, CMR15_20665, betB.
L-Selenocysteine <=> L-Selenocystathionine. O-Phosphorylhomoserine + L-Selenocysteine <=> L-Selenocystathionine + Orthophosphate (R04944, EC 2.5.1.48). Catalysed by cystathionine gamma-synthase: CMR15_mp10747.
L-Selenocystathionine <=> Selenohomocysteine. L-Selenocystathionine + H2O <=> Selenohomocysteine + Ammonia + Pyruvate (R04941, EC 4.4.1.13). Catalysed by cysteine-S-conjugate beta-lyase: metC; cysteine-S-conjugate beta-lyase: CMR15_20712.
Selenohomocysteine <=> L-Selenomethionine. Selenohomocysteine + 5-Methyltetrahydropteroyltri-L-glutamate <=> L-Selenomethionine + Tetrahydropteroyltri-L-glutamate (R09365, EC 2.1.1.13, 2.1.1.14). Catalysed by 5-methyltetrahydrofolate--homocysteine methyltransferase: metHa, metHb; 5-methyltetrahydropteroyltriglutamate--homocysteine methyltransferase: metE.
L-Selenomethionine <=> Selenomethionyl-tRNA(Met). ATP + L-Selenomethionine + tRNA(Met) <=> AMP + Diphosphate + Selenomethionyl-tRNA(Met) (R04773, EC 6.1.1.10). Catalysed by methionyl-tRNA synthetase: metG (CMR15_10995), CMR15_11825.
L-Selenocysteine <=> L-Selenocystathionine. O-Succinyl-L-homoserine + L-Selenocysteine <=> L-Selenocystathionine + Succinate (R04946, EC 2.5.1.48). Catalysed by cystathionine gamma-synthase: CMR15_mp10747.
2',3'-Cyclic GMP <=> Guanosine 3'-phosphate. 2',3'-Cyclic GMP + H2O <=> Guanosine 3'-phosphate (R05135, EC 3.1.4.16). Catalysed by 2',3'-cyclic-nucleotide 2'-phosphodiesterase / 3'-nucleotidase: cpdB.
Guanosine 3'-phosphate <=> Guanosine. Guanosine 3'-phosphate + H2O <=> Guanosine + Orthophosphate (R02148, EC 3.1.3.6). Catalysed by 2',3'-cyclic-nucleotide 2'-phosphodiesterase / 3'-nucleotidase: cpdB; 5'/3'-nucleotidase: surE.
trans-3-Chloroacrylic acid <=> trans-3-Chloroallyl aldehyde. trans-3-Chloroallyl aldehyde + H2O <=> trans-3-Chloroacrylic acid + 2 H+ (R05237, EC 1.2.1.3). Catalysed by aldehyde dehydrogenase (NAD+): CMR15_11027, CMR15_20665, betB.
trans-3-Chloroallyl aldehyde <=> trans-3-Chloro-2-propene-1-ol. trans-3-Chloro-2-propene-1-ol + NAD+ <=> trans-3-Chloroallyl aldehyde + NADH + H+ (R05233, EC 1.1.1.1). Catalysed by alcohol dehydrogenase: adh; S-(hydroxymethyl)glutathione dehydrogenase / alcohol dehydrogenase: adhI; alcohol dehydrogenase, propanol-preferring: adhA, CMR15_11461.
cis-3-Chloroacrylic acid <=> cis-3-Chloroallyl aldehyde. cis-3-Chloroallyl aldehyde + H2O <=> cis-3-Chloroacrylic acid + 2 H+ (R05238, EC 1.2.1.3). Catalysed by aldehyde dehydrogenase (NAD+): CMR15_11027, CMR15_20665, betB.
cis-3-Chloroallyl aldehyde <=> cis-3-Chloro-2-propene-1-ol. cis-3-Chloro-2-propene-1-ol + NAD+ <=> cis-3-Chloroallyl aldehyde + NADH + H+ (R05234, EC 1.1.1.1). Catalysed by alcohol dehydrogenase: adh; S-(hydroxymethyl)glutathione dehydrogenase / alcohol dehydrogenase: adhI; alcohol dehydrogenase, propanol-preferring: adhA, CMR15_11461.
Chloroacetic acid <=> Chloroacetaldehyde. Chloroacetaldehyde + NAD+ + H2O <=> Chloroacetic acid + NADH + H+ (R05286, EC 1.2.1.3). Catalysed by aldehyde dehydrogenase (NAD+): CMR15_11027, CMR15_20665, betB.
Chloroacetic acid <=> Glycolate. Chloroacetic acid + H2O <=> Glycolate + Hydrochloric acid (R05287, EC 3.8.1.2, 3.8.1.3). Catalysed by 2-haloacid dehalogenase: hadL (CMR15_20572), dehII (CMR15_mp20124); haloacetate dehalogenase: dehH (CMR15_30691), dehH (CMR15_mp10103).
Adipyl-CoA <=> 5-Carboxy-2-pentenoyl-CoA. Adipyl-CoA + FAD <=> 5-Carboxy-2-pentenoyl-CoA + FADH2 (R06943, EC 1.3.99.-). Catalysed by acyl-CoA dehydrogenase: CMR15_mp10658.
Fluorene <=> Fluoren-9-ol. Fluorene + Oxygen + NADH + H+ <=> Fluoren-9-ol + NAD+ + H2O (R05422, EC 1.14.12.12, 1.14.12.-). Catalysed by naphthalene 1,2-dioxygenase ferredoxin component: doxA; naphthalene 1,2-dioxygenase ferredoxin reductase component: ndoR.
cis-2-Chloro-4-carboxymethylenebut-2-en-1,4-olide <=> 2-Chloromaleylacetate. cis-2-Chloro-4-carboxymethylenebut-2-en-1,4-olide + H2O <=> 2-Chloromaleylacetate (R05511, EC 3.1.1.45). Catalysed by carboxymethylenebutenolidase: CMR15_11148, CMR15_mp20411.
D-Galactarate <=> 5-Dehydro-4-deoxy-D-glucarate. D-Galactarate <=> 5-Dehydro-4-deoxy-D-glucarate + H2O (R05608, EC 4.2.1.42). Catalysed by galactarate dehydratase: garD (CMR15_mp10806).
L-Allothreonine <=> Glycine. L-Allothreonine <=> Glycine + Acetaldehyde (R06171, EC 4.1.2.48). Catalysed by threonine aldolase: ltaA.
(R,R)-Tartaric acid <=> 2-Hydroxy-3-oxosuccinate. (R,R)-Tartaric acid + NAD+ <=> 2-Hydroxy-3-oxosuccinate + NADH + H+ (R06180, EC 1.1.1.93). Catalysed by tartrate dehydrogenase/decarboxylase / D-malate dehydrogenase: CMR15_mp20077, CMR15_mp20118, CMR15_mp30256.
Anthracene <=> Anthracene-cis-1,2-dihydrodiol. Anthracene + Oxygen + NADH + H+ <=> Anthracene-cis-1,2-dihydrodiol + NAD+ (R07704, EC 1.14.12.12). Catalysed by naphthalene 1,2-dioxygenase ferredoxin component: doxA; naphthalene 1,2-dioxygenase ferredoxin reductase component: ndoR.
4-Fluoromuconolactone <=> 2-Maleylacetate. 4-Fluoromuconolactone + H2O <=> 2-Maleylacetate + Hydrofluoric acid (R08121, EC 3.1.1.45). Catalysed by carboxymethylenebutenolidase: CMR15_11148, CMR15_mp20411.
1D-chiro-Inositol <=> 1-Keto-D-chiro-inositol. 1D-chiro-Inositol + NAD+ <=> 1-Keto-D-chiro-inositol + NADH + H+ (R09951, EC 1.1.1.369). Catalysed by myo-inositol 2-dehydrogenase / D-chiro-inositol 1-dehydrogenase: idh.
1-Keto-D-chiro-inositol <=> 2,4,6/3,5-Pentahydroxycyclohexanone (R09952, EC 5.3.99.11). Catalysed by 2-keto-myo-inositol isomerase: CMR15_20451.
L-Allothreonine <=> L-2-Amino-3-oxobutanoic acid. L-Allothreonine + NADP+ <=> L-2-Amino-3-oxobutanoic acid + NADPH + H+ (R10851, EC 1.1.1.381). Catalysed by 3-hydroxy acid dehydrogenase / malonic semialdehyde reductase: ydfG.
(S)-2-Aminobutanoate <=> 2-Oxobutanoate. (S)-2-Aminobutanoate + 2-Oxoglutarate <=> 2-Oxobutanoate + L-Glutamate (R10991, EC 2.6.1.42). Catalysed by branched-chain amino acid aminotransferase: ilvE.
(S)-2-Aminobutanoate <=> gamma-L-Glutamyl-L-2-aminobutyrate. ATP + L-Glutamate + (S)-2-Aminobutanoate <=> ADP + Orthophosphate + gamma-L-Glutamyl-L-2-aminobutyrate (R10993, EC 6.3.2.2). Catalysed by glutamate---cysteine ligase: CMR15_30563.
gamma-L-Glutamyl-L-2-aminobutyrate <=> Ophthalmate. ATP + gamma-L-Glutamyl-L-2-aminobutyrate + Glycine <=> ADP + Orthophosphate + Ophthalmate (R10994, EC 6.3.2.3). Catalysed by glutathione synthase: gshB.
Acyl-[acyl-carrier protein] <=> Acyl phosphate. Acyl-[acyl-carrier protein] + Orthophosphate <=> Acyl phosphate + Acyl-carrier protein (R12240, EC 2.3.1.274). Catalysed by phosphate acyltransferase: plsX (CMR15_20166).
Acyl-[acyl-carrier protein] + Malonyl-[acyl-carrier protein] <=> 3-Oxoacyl-[acyl-carrier protein] + CO2 + Acyl-carrier protein (R02768, EC 2.3.1.179, 2.3.1.41). Catalysed by 3-oxoacyl-[acyl-carrier-protein] synthase I: CMR15_30478, fabB, CMR15_mp10337; 3-oxoacyl-[acyl-carrier-protein] synthase II: fabF.

Other genes on the map:
CMR15_mp20074: putative cytochrome c oxidase subunit I [K00404; EC 7.1.1.9]
CMR15_mp20073: putative cytochrome c oxidase, cbb3-type, subunit II [K00405]
ccoP (CMR15_20485): Cytochrome [K00406]
ccoQ (CMR15_20484): Cytochrome [K00407]
petA (CMR15_10467): Cytochrome bC1 complex (ubiquinol:ferricytochrome c oxidoreductase), Rieske iron-sulfur subunit [K00411; EC 7.1.1.8]
petB (CMR15_10468): cytochrome bC1 complex (ubiquinol:ferricytochrome c oxidoreductase), transmembrane subunit [K00412]
petC (CMR15_10469): Cytochrome bC1 complex (ubiquinol:ferricytochrome c oxidoreductase), transmembrane subunit [K00413]
CMR15_10927: putative fatty acid desaturase [K00507; EC 1.14.19.1]
CMR15_mp10758: putative Stearoyl-CoA 9-desaturase [K00507; EC 1.14.19.1]
atpB (CMR15_10142): ATP synthase, F0 sector, subunit [K02108]
atpF (CMR15_10144): ATP synthase, F0 sector, subunit [K02109]
atpE (CMR15_10143): ATP synthase, F0 sector, subunit [K02110]
atpA (CMR15_10146): ATP synthase, F1 sector, alpha subunit [K02111; EC 7.1.2.2, 7.2.2.1]
atpD (CMR15_10148): ATP synthase, F1 sector, beta subunit [K02112; EC 7.1.2.2, 7.2.2.1]
atpH (CMR15_10145): ATP synthase, F1 sector, delta subunit [K02113]
atpC (CMR15_10149): ATP synthase, F1 sector, epsilon subunit [K02114]
atpC (CMR15_mp10777): ATP synthase epsilon chain (ATP synthase F1 sector epsilon subunit) [K02114]
atpG (CMR15_10147): ATP synthase, F1 sector, gamma subunit [K02115]
ctaG (CMR15_30542): Cytochrome c oxidase assembly protein CtaG/Cox11 [K02258]
coxA (CMR15_30544): cytochrome [K02274; EC 7.1.1.9]
coxN (CMR15_mp30212): cytochrome c oxidase subunit 1 [K02274; EC 7.1.1.9]
CMR15_mp30211: Putative cytochrome c oxidase, subunit II (coxM) [K02275; EC 7.1.1.9]
CMR15_mp30301: putative cytochrome c oxidase subunit II [K02275; EC 7.1.1.9]
CMR15_mp30213: putative cytochrome-c oxidase oxidoreductase protein (coxO) [K02276; EC 7.1.1.9]
CMR15_mp30214: putative cytochrome-C oxidase subunit III (coxP) [K02276; EC 7.1.1.9]
CMR15_mp30215: putative cytochrome oxidase subunit IV (coxQ) [K02277; EC 7.1.1.9]
cyoC (CMR15_10497): cytochrome o ubiquinol oxidase, subunit III [K02299]
cyoC (CMR15_20702): cytochrome o ubiquinol oxidase, subunit III [K02299]
cyoD (CMR15_10498): cytochrome o ubiquinol oxidase, subunit IV [K02300]
cyoD (CMR15_20701): cytochrome o ubiquinol oxidase subunit IV [K02300]
rfaC (CMR15_30227): ADP-heptose; Lipopolysaccharide heptosyltransferase I [K02841; EC 2.4.99.23]
rfaC (CMR15_mp10586): Lipopolysaccharide heptosyltransferase [K02841; EC 2.4.99.23]
rfaF (CMR15_30330): ADP-heptose:LPS heptosyltransferase II [K02843; EC 2.4.99.24]
CMR15_11174: putative lipopolysaccharide transmembrane protein [K02847; EC 2.4.99.26]
ftsI (CMR15_10565): division-specific transpeptidase, penicillin-binding protein 3 [K03587; EC 3.4.16.4]
mtgA (CMR15_10641): Monofunctional biosynthetic peptidoglycan transglycosylase (Monofunctional TGase) [K03814; EC 2.4.99.28]
vanA (CMR15_mp10192): Vanillate O-demethylase oxygenase subunit (4-hydroxy-3-methoxybenzoate demethylase) [K03862; EC 1.14.13.82]
CMR15_mp10193: putative vanillate o-demethylase oxidoreductase protein (vanB) [K03863]
ndh (CMR15_11147): NADH dehydrogenase [K03885; EC 1.6.5.9]
mrcA (CMR15_10419): fused penicillin-binding protein 1a: transglycosylase (N-terminal); transpeptidase (C-terminal) [K05366; EC 2.4.99.28, 3.4.16.4]
mrdA (CMR15_30840): Peptidoglycan glycosyltransferase (penicillin-binding protein 2) [K05515; EC 3.4.16.4]
dacC (CMR15_30617): D-alanyl-D-alanine carboxypeptidase; penicillin-binding protein 6a [K07258; EC 3.4.16.4]
dacB (CMR15_30315): Serine-type D-Ala-D-Ala carboxypeptidase [K07259; EC 3.4.16.4, 3.4.21.-]
CMR15_10207: sulfite oxidation cytochrome c-551 [K08738]
CMR15_mp20051: conserved hypothethical protein [K24843]

The pathway described above: Metabolic pathways - Ralstonia solanacearum CMR15
KEGG pathway rsm01100

Modules complete in this genome:
Valine/isoleucine biosynthesis, pyruvate => valine / 2-oxobutanoate => isoleucine (M00019)
Serine biosynthesis, glycerate-3P => serine (M00020)
Cysteine biosynthesis, serine => cysteine (M00021)
Shikimate pathway, phosphoenolpyruvate + erythrose-4P => chorismate (M00022)
Tryptophan biosynthesis, chorismate => tryptophan (M00023)
Phenylalanine biosynthesis, chorismate => phenylpyruvate => phenylalanine (M00024)
Tyrosine biosynthesis, chorismate => HPP => tyrosine (M00025)
Tetrahydrofolate biosynthesis, GTP => THF (M00126)
Histidine biosynthesis, PRPP => histidine (M00026)
Ornithine biosynthesis, glutamate => ornithine (M00028)
De novo purine biosynthesis, PRPP + glutamine => IMP (M00048)
Adenine ribonucleotide biosynthesis, IMP => ADP,ATP (M00049)
Guanine ribonucleotide biosynthesis, IMP => GDP,GTP (M00050)
Pyrimidine ribonucleotide biosynthesis, UMP => UDP/UTP,CDP/CTP (M00052)
Cytochrome c oxidase, cbb3-type (M00156)
Deoxyribonucleotide biosynthesis, ADP/GDP/CDP/UDP => dATP/dGTP/dCTP/dUTP (M00053)
Leucine degradation, leucine => acetoacetate + acetyl-CoA (M00036)
beta-Oxidation, acyl-CoA synthesis (M00086)
Polyamine biosynthesis, arginine => agmatine => putrescine => spermidine (M00133)
CMP-KDO biosynthesis, ribulose-5P => CMP-KDO (M00063)
Tyrosine degradation, tyrosine => homogentisate (M00044)
Histidine degradation, histidine => N-formiminoglutamate => glutamate (M00045)
NADH:quinone oxidoreductase, prokaryotes (M00144)
Succinate dehydrogenase, prokaryotes (M00149)
Citrate cycle, first carbon oxidation, oxaloacetate => 2-oxoglutarate (M00010)
Citrate cycle, second carbon oxidation, 2-oxoglutarate => oxaloacetate (M00011)
Glyoxylate cycle (M00012)
Glycolysis, core module involving three-carbon compounds (M00002)
Gluconeogenesis, oxaloacetate => fructose-6P (M00003)
PRPP biosynthesis, ribose-5P => PRPP (M00005)
NAD biosynthesis, aspartate => quinolinate => NAD (M00115)
Glutathione biosynthesis, glutamate => glutathione (M00118)
Pantothenate biosynthesis, valine/L-aspartate => pantothenate (M00119)
Pentose phosphate pathway, non-oxidative phase, fructose-6P => ribose-5P (M00007)
Entner-Doudoroff pathway, glucose-6P => glyceraldehyde-3P + pyruvate (M00008)
Citrate cycle (TCA cycle, Krebs cycle) (M00009)
Proline biosynthesis, glutamate => proline (M00015)
Lysine biosynthesis, succinyl-DAP pathway, aspartate => lysine (M00016)
Methionine biosynthesis, aspartate => homoserine => methionine (M00017)
Threonine biosynthesis, aspartate => homoserine => threonine (M00018)
Coenzyme A biosynthesis, pantothenate => CoA (M00120)
Heme biosynthesis, plants and bacteria, glutamate => heme (M00121)
Cobalamin biosynthesis, cobyrinate a,c-diamide => cobalamin (M00122)
Biotin biosynthesis, pimeloyl-ACP/CoA => biotin (M00123)
Purine degradation, xanthine => urea (M00546)
Cytochrome bc1 complex respiratory unit (M00151)
Cytochrome c oxidase, prokaryotes (M00155)
UDP-Glc biosynthesis, Glc => UDP-Glc (M00549)
Galactonate degradation, De Ley-Doudoroff pathway, galactonate => glycerate-3P (M00552)
Glycine cleavage system (M00621)
Cytochrome o ubiquinol oxidase (M00417)
Dissimilatory nitrate reduction, nitrate => ammonia (M00530)
Sulfur oxidation, SOX system, thiosulfate => sulfate (M00595)
Isoleucine biosynthesis, threonine => 2-oxobutanoate => isoleucine (M00570)
F-type ATPase, prokaryotes and chloroplasts (M00157)
Leucine biosynthesis, 2-oxoisovalerate => 2-oxoisocaproate (M00432)
Fatty acid biosynthesis, initiation (M00082)
Fatty acid biosynthesis, elongation (M00083)
CAM (Crassulacean acid metabolism), dark (M00168)
Pyruvate oxidation, pyruvate => acetyl-CoA (M00307)
beta-Oxidation (M00087)
Phosphatidylethanolamine (PE) biosynthesis, PA => PS => PE (M00093)
Salicylate degradation, salicylate => gentisate (M00638)
Arginine biosynthesis, ornithine => arginine (M00844)
dTDP-L-Rha biosynthesis, Glc-1P => dTDP-L-Rha (M00793)
Lipoic acid biosynthesis, plants and bacteria, octanoyl-ACP => dihydrolipoyl-E2/H (M00881)
Molybdenum cofactor biosynthesis, GTP => molybdenum cofactor (M00880)
Pyrimidine deoxyribonucleotide biosynthesis, UDP => dTTP (M00938)
Proline degradation, proline => glutamate (M00970)
Guanine ribonucleotide degradation, GMP => Urate (M00959)
UDP-GlcNAc biosynthesis, prokaryotes, Fru-6P => UDP-GlcNAc (M00909)
Adenine ribonucleotide degradation, AMP => Urate (M00958)
Ubiquinone biosynthesis, O2-independent, prokaryotes, chorismate (+ polyprenyl-PP) => ubiquinol (M00989)
UDP-MurNAc biosynthesis, Fru-6P => UDP-MurNAc (M00995)
PreQ1 biosynthesis, GTP => 7-Aminomethyl-7-deazaguanine (M00988)
UDP-ManNAcA biosynthesis, UDP-GlcNAc => UDP-ManNAcA (M01014)
UDP-MurNAc biosynthesis, anhMurNAc => UDP-MurNAc (M00996)
Sulfide oxidation, sulfide => sulfur (M00985)
Methylcitrate cycle (M00982)

Related pathways:
Glycolysis / Gluconeogenesis; Citrate cycle (TCA cycle); Pentose phosphate pathway; Pentose and glucuronate interconversions; Fructose and mannose metabolism; Galactose metabolism; Ascorbate and aldarate metabolism; Fatty acid biosynthesis; Fatty acid degradation; Ubiquinone and other terpenoid-quinone biosynthesis; Oxidative phosphorylation; Arginine biosynthesis; Purine metabolism; Pyrimidine metabolism; Alanine, aspartate and glutamate metabolism; Glycine, serine and threonine metabolism; Monobactam biosynthesis; Cysteine and methionine metabolism; Valine, leucine and isoleucine degradation; Valine, leucine and isoleucine biosynthesis; Lysine biosynthesis; Lysine degradation; Arginine and proline metabolism; Carbapenem biosynthesis; Prodigiosin biosynthesis; Histidine metabolism; Tyrosine metabolism; Phenylalanine metabolism; Chlorocyclohexane and chlorobenzene degradation; Benzoate degradation; Fluorobenzoate degradation; Tryptophan metabolism; Phenylalanine, tyrosine and tryptophan biosynthesis; Novobiocin biosynthesis; beta-Alanine metabolism; Selenocompound metabolism; Cyanoamino acid metabolism; D-Amino acid metabolism; Glutathione metabolism; Starch and sucrose metabolism; Amino sugar and nucleotide sugar metabolism; Streptomycin biosynthesis; Polyketide sugar unit biosynthesis; Acarbose and validamycin biosynthesis; Lipopolysaccharide biosynthesis; O-Antigen nucleotide sugar biosynthesis; Exopolysaccharide biosynthesis; Peptidoglycan biosynthesis; Teichoic acid biosynthesis; Glycerolipid metabolism; Inositol phosphate metabolism; Glycerophospholipid metabolism; alpha-Linolenic acid metabolism; Pyruvate metabolism; Dioxin degradation; Xylene degradation; Toluene degradation; Polycyclic aromatic hydrocarbon degradation; Chloroalkane and chloroalkene degradation; Naphthalene degradation; Aminobenzoate degradation; Glyoxylate and dicarboxylate metabolism; Nitrotoluene degradation; Propanoate metabolism; Ethylbenzene degradation; Styrene degradation; Butanoate metabolism; C5-Branched dibasic acid metabolism; One carbon pool by folate; Methane metabolism; Carbon fixation by Calvin cycle; Other carbon fixation pathways; Thiamine metabolism; Riboflavin metabolism; Vitamin B6 metabolism; Nicotinate and nicotinamide metabolism; Pantothenate and CoA biosynthesis; Biotin metabolism; Lipoic acid metabolism; Folate biosynthesis; Porphyrin metabolism; Terpenoid backbone biosynthesis; Limonene degradation; Carotenoid biosynthesis; Pinene, camphor and geraniol degradation; Nitrogen metabolism; Sulfur metabolism; Caprolactam degradation; Biosynthesis of various alkaloids; Biosynthesis of various other secondary metabolites; Biosynthesis of various antibiotics; Biosynthesis of various plant secondary metabolites; Biosynthesis of unsaturated fatty acids; Biosynthesis of siderophore group nonribosomal peptides
